Pentose phosphate pathway in Salmonella enterica subsp. enterica serovar Typhimurium str. LT2
Subsystem of Salmonella_typhimurium_LT2_SEED_model (yw595/SEED), a genome-scale metabolic model of Salmonella enterica subsp. enterica serovar Typhimurium str. LT2. It holds 5 reactions and 10 genes.

1. Sedoheptulose-7-phosphate:D-glyceraldehyde-3-phosphate, EC 2.2.1.1
   Glyceraldehyde3-phosphate + Sedoheptulose7-phosphate <=> ribose-5-phosphate + D-Xylulose5-phosphate  (cytosol)
   Genes: (peg.2263 and peg.2264) or (peg.2390) or (peg.2969)

2. D-Fructose 6-phosphate:D-glyceraldehyde-3-phosphate glycolaldehyde, EC 2.2.1.1
   D-fructose-6-phosphate + Glyceraldehyde3-phosphate <=> D-Xylulose5-phosphate + D-Erythrose4-phosphate  (cytosol)
   Genes: (peg.2263 and peg.2264) or (peg.2390) or (peg.2969)

3. D-Ribulose-5-phosphate 3-epimerase, EC 5.1.3.1
   D-Ribulose5-phosphate <=> D-Xylulose5-phosphate  (cytosol)
   Genes: (peg.3363) or (peg.3934)

4. Sedoheptulose-7-phosphate:D-glyceraldehyde-3-phosphate, EC 2.2.1.2
   Glyceraldehyde3-phosphate + Sedoheptulose7-phosphate <=> D-fructose-6-phosphate + D-Erythrose4-phosphate  (cytosol)
   Genes: (peg.2389) or (peg.3963) or (peg.7)

5. beta-D-Glucose-6-phosphate:NADP+ 1-oxoreductase, EC 1.1.1.49
   NADP + beta-D-Glucose 6-phosphate <=> NADPH + H+ + 6-phospho-D-glucono-1-5-lactone  (cytosol)
   Genes: peg.1826